Pathway: Biosynthesis of nucleotide sugars - Shewanella sp. LZH-2
KEGG pathway shel01250
Organism: Shewanella sp. LZH-2 (Prokaryotes > Bacteria > other Gammaproteobacteria > Shewanella)
Genes are placed on KEGG's reference pathway by orthology. The organism may not use every step.
Only part of this genome's gene assignments is listed here.
Class: Pathway map

UDP-MurNAc biosynthesis, Fru-6P => UDP-MurNAc (module M00995, complete in this genome)
Step 1: D-Fructose 6-phosphate => D-Glucosamine 6-phosphate. L-Glutamine + D-Fructose 6-phosphate <=> L-Glutamate + D-Glucosamine 6-phosphate (R00768, EC 2.6.1.16). Catalysed by glutamine---fructose-6-phosphate transaminase (isomerizing): JM642_05425.
Step 2: D-Glucosamine 6-phosphate => alpha-D-Glucosamine 1-phosphate. alpha-D-Glucosamine 1-phosphate <=> D-Glucosamine 6-phosphate (R02060, EC 5.4.2.10). Catalysed by phosphoglucosamine mutase: glmM (JM642_15205).
Step 3: alpha-D-Glucosamine 1-phosphate => N-Acetyl-alpha-D-glucosamine 1-phosphate. Acetyl-CoA + alpha-D-Glucosamine 1-phosphate <=> CoA + N-Acetyl-alpha-D-glucosamine 1-phosphate (R05332, EC 2.3.1.157). Catalysed by bifunctional UDP-N-acetylglucosamine pyrophosphorylase / glucosamine-1-phosphate N-acetyltransferase: glmU (JM642_20175).
Step 4: N-Acetyl-alpha-D-glucosamine 1-phosphate => UDP-N-acetyl-alpha-D-glucosamine. UTP + N-Acetyl-alpha-D-glucosamine 1-phosphate <=> Diphosphate + UDP-N-acetyl-alpha-D-glucosamine (R00416, EC 2.7.7.23). Catalysed by bifunctional UDP-N-acetylglucosamine pyrophosphorylase / glucosamine-1-phosphate N-acetyltransferase: glmU.
Step 5: UDP-N-acetyl-alpha-D-glucosamine => UDP-N-acetyl-3-(1-carboxyvinyl)-D-glucosamine. Phosphoenolpyruvate + UDP-N-acetyl-alpha-D-glucosamine <=> UDP-N-acetyl-3-(1-carboxyvinyl)-D-glucosamine + Orthophosphate (R00660, EC 2.5.1.7). Catalysed by UDP-N-acetylglucosamine 1-carboxyvinyltransferase: murA (JM642_03715).
Step 6: UDP-N-acetyl-3-(1-carboxyvinyl)-D-glucosamine => UDP-N-acetylmuramate. UDP-N-acetylmuramate + NAD+ <=> UDP-N-acetyl-3-(1-carboxyvinyl)-D-glucosamine + NADH + H+ (R03191, EC 1.3.1.98). Catalysed by UDP-N-acetylmuramate dehydrogenase: murB (JM642_00900). Alternatively: UDP-N-acetylmuramate + NADP+ <=> UDP-N-acetyl-3-(1-carboxyvinyl)-D-glucosamine + NADPH + H+ (R03192, EC 1.3.1.98). Catalysed by UDP-N-acetylmuramate dehydrogenase: murB.

dTDP-L-Rha biosynthesis, Glc-1P => dTDP-L-Rha (module M00793, complete in this genome)
Step 1: D-Glucose 1-phosphate => dTDP-glucose. dTTP + D-Glucose 1-phosphate <=> Diphosphate + dTDP-glucose (R02328, EC 2.7.7.24). Catalysed by glucose-1-phosphate thymidylyltransferase: rfbA (JM642_06810), rfbA (JM642_06895).
Step 2: dTDP-glucose => dTDP-4-oxo-6-deoxy-D-glucose. dTDP-glucose <=> dTDP-4-oxo-6-deoxy-D-glucose + H2O (R06513, EC 4.2.1.46). Catalysed by dTDP-glucose 4,6-dehydratase: rfbB (JM642_06805).
Step 3: dTDP-4-oxo-6-deoxy-D-glucose <=> dTDP-4-dehydro-beta-L-rhamnose (R06514, EC 5.1.3.13). Catalysed by dTDP-4-dehydrorhamnose 3,5-epimerase: rfbC (JM642_06820), rfbC (JM642_06900).
Step 4: dTDP-4-dehydro-beta-L-rhamnose => dTDP-L-rhamnose. dTDP-L-rhamnose + NADP+ <=> dTDP-4-dehydro-beta-L-rhamnose + NADPH + H+ (R02777, EC 1.1.1.133). Catalysed by dTDP-4-dehydrorhamnose reductase: rfbD (JM642_06815), rfbD (JM642_13275).

CMP-KDO biosynthesis, ribulose-5P => CMP-KDO (module M00063, complete in this genome)
Step 1: D-Ribulose 5-phosphate => D-Arabinose 5-phosphate. Reaction R01530.
Step 2: D-Arabinose 5-phosphate => 3-Deoxy-D-manno-octulosonate 8-phosphate. 3-Deoxy-D-manno-octulosonate 8-phosphate + Orthophosphate <=> Phosphoenolpyruvate + D-Arabinose 5-phosphate + H2O (R03254, EC 2.5.1.55). Catalysed by 2-dehydro-3-deoxyphosphooctonate aldolase (KDO 8-P synthase): kdsA (JM642_04160).
Step 3: 3-Deoxy-D-manno-octulosonate 8-phosphate => 3-Deoxy-D-manno-octulosonate. 3-Deoxy-D-manno-octulosonate 8-phosphate + H2O <=> 3-Deoxy-D-manno-octulosonate + Orthophosphate (R03350, EC 3.1.3.45). Catalysed by 3-deoxy-D-manno-octulosonate 8-phosphate phosphatase (KDO 8-P phosphatase): kdsC (JM642_03675).
Step 4: 3-Deoxy-D-manno-octulosonate => CMP-3-deoxy-D-manno-octulosonate. CTP + 3-Deoxy-D-manno-octulosonate <=> Diphosphate + CMP-3-deoxy-D-manno-octulosonate (R03351, EC 2.7.7.38). Catalysed by 3-deoxy-manno-octulosonate cytidylyltransferase (CMP-KDO synthetase): kdsB (JM642_10730).

ADP-LDmanHep biosynthesis, sedoheptulose-7P => ADP-LDmanHep (module M00064, partly present)
Step 1: Sedoheptulose 7-phosphate <=> D-glycero-beta-D-manno-Heptose 7-phosphate (R05645, EC 5.3.1.28). Catalysed by D-sedoheptulose 7-phosphate isomerase: JM642_01345.
Step 2: D-glycero-beta-D-manno-Heptose 7-phosphate => D-glycero-beta-D-manno-Heptose 1,7-bisphosphate. ATP + D-glycero-beta-D-manno-Heptose 7-phosphate <=> ADP + D-glycero-beta-D-manno-Heptose 1,7-bisphosphate (R05646, EC 2.7.1.167). Catalysed by D-beta-D-heptose 7-phosphate kinase / D-beta-D-heptose 1-phosphate adenosyltransferase: hldE (JM642_04545).
Step 3: D-glycero-beta-D-manno-Heptose 1,7-bisphosphate => D-glycero-beta-D-manno-Heptose 1-phosphate. D-glycero-beta-D-manno-Heptose 1,7-bisphosphate + H2O <=> D-glycero-beta-D-manno-Heptose 1-phosphate + Orthophosphate (R05647, EC 3.1.3.82). Catalysed by D-glycero-D-manno-heptose 1,7-bisphosphate phosphatase: gmhB (JM642_07985).
Step 4: D-glycero-beta-D-manno-Heptose 1-phosphate => ADP-D-glycero-beta-D-manno-heptose. ATP + D-glycero-beta-D-manno-Heptose 1-phosphate <=> Diphosphate + ADP-D-glycero-beta-D-manno-heptose (R05644, EC 2.7.7.70). Catalysed by D-beta-D-heptose 7-phosphate kinase / D-beta-D-heptose 1-phosphate adenosyltransferase: hldE.
Step 5: ADP-D-glycero-beta-D-manno-heptose => ADP-L-glycero-beta-D-manno-heptose. Reaction R05176.

GDP-DDmanHep biosynthesis, sedoheptulose-7P => GDP-DDmanHep (module M01028, partly present)
Step 1: Sedoheptulose 7-phosphate <=> D-glycero-alpha-D-manno-Heptose 7-phosphate (R09769, EC 5.3.1.28). Catalysed by D-sedoheptulose 7-phosphate isomerase: JM642_01345.
Step 2: D-glycero-alpha-D-manno-Heptose 7-phosphate => D-glycero-alpha-D-manno-Heptose 1,7-bisphosphate. Reaction R09770.
Step 3: D-glycero-alpha-D-manno-Heptose 1,7-bisphosphate => D-glycero-alpha-D-manno-Heptose 1-phosphate. D-glycero-alpha-D-manno-Heptose 1,7-bisphosphate + H2O <=> D-glycero-alpha-D-manno-Heptose 1-phosphate + Orthophosphate (R09771, EC 3.1.3.83). Catalysed by D-glycero-D-manno-heptose 1,7-bisphosphate phosphatase: gmhB.
Step 4: D-glycero-alpha-D-manno-Heptose 1-phosphate => GDP-D-glycero-alpha-D-manno-heptose. Reaction R09772.

Further reactions
  UDP-N-acetyl-alpha-D-glucosamine => UDP-2-acetamido-2,6-dideoxy-beta-L-arabino-hexos-4-ulose. UDP-N-acetyl-alpha-D-glucosamine <=> UDP-2-acetamido-2,6-dideoxy-beta-L-arabino-hexos-4-ulose + H2O (R09697, EC 4.2.1.115). Catalysed by UDP-N-acetylglucosamine 4,6-dehydratase: pseB (JM642_06415).
  D-Glucose 1-phosphate => UDP-glucose. UTP + D-Glucose 1-phosphate <=> Diphosphate + UDP-glucose (R00289, EC 2.7.7.9). Catalysed by UTP--glucose-1-phosphate uridylyltransferase: galU (JM642_13225).
  alpha-D-Galactose => alpha-D-Galactose 1-phosphate. ATP + alpha-D-Galactose <=> ADP + alpha-D-Galactose 1-phosphate (R01092, EC 2.7.1.6). Catalysed by galactokinase: galK (JM642_17475).
  UDP-glucose <=> UDP-alpha-D-galactose (R00291, EC 5.1.3.2). Catalysed by UDP-glucose 4-epimerase: galE (JM642_13230).
  D-Glucose 1-phosphate => ADP-glucose. ATP + D-Glucose 1-phosphate <=> Diphosphate + ADP-glucose (R00948, EC 2.7.7.27). Catalysed by glucose-1-phosphate adenylyltransferase: glgC (JM642_13915).
  alpha-D-Glucose 6-phosphate <=> D-Fructose 6-phosphate (R13199, EC 5.3.1.9). Catalysed by glucose-6-phosphate isomerase: pgi (JM642_05255).

Modules complete in this genome
  CMP-KDO biosynthesis, ribulose-5P => CMP-KDO (M00063)
  dTDP-L-Rha biosynthesis, Glc-1P => dTDP-L-Rha (M00793)
  UDP-GlcNAc biosynthesis, prokaryotes, Fru-6P => UDP-GlcNAc (M00909)
  UDP-MurNAc biosynthesis, Fru-6P => UDP-MurNAc (M00995)
